1465490.0 (lanl/friendlyNets): Biotin metabolism
Organism: Parafilimonas terrae
6 reactions and 1 gene.
The model file names no subsystems; reactions are grouped by the subsystem or pathway that their identifiers have in BiGG, VMH, KEGG or MetaCyc, so a group may be only a fragment of its pathway.

1. Biotin:CoA ligase (AMP-forming) (rxn00792_c0), EC 6.2.1.11, 6.3.4.10, 6.3.4.11
   BIOT + ATP => PPi + Biotinyl-5-AMP  (cytosol)
   Genes: MBE7198284.1

2. Biotinyl-5'-AMP:apo-[carboxylase] ligase (AMP-forming) (rxn06864_c0), EC 6.3.4.10, 6.3.4.11, 6.3.4.15
   Biotinyl-5-AMP + Apo-[carboxylase] <=> AMP + H+ + Holo-[carboxylase]  (cytosol)
   Genes: MBE7198284.1

3. pimelyl-[acyl-carrier protein] methyl ester hydrolase (rxn16573_c0), EC 3.1.1.85
   H2O + O-[S-(6-methoxycarbonylhexanoyl)pantetheine-4'-phosphoryl]-L-serine(1-) residue => 7-Hydroxy-7-oxoheptanoyl-[acyl-carrier protein] + Methanol  (cytosol)

4. RXN-11484 (rxn21864_c0), EC 2.3.1.47
   L-Alanine + H+ + 7-Hydroxy-7-oxoheptanoyl-[acyl-carrier protein] => CO2 + 8-Amino-7-oxononanoate + ACP  (cytosol)

5. S-Adenosyl-L-methionine:8-amino-7-oxononanoate aminotransferase (rxn02312_c0), EC 2.6.1.62
   8-Amino-7-oxononanoate + S-Adenosyl-L-methionine => 7-8-Diaminononanoate + S-Adenosyl-4-methylthio-2-oxobutanoate  (cytosol)

6. 7,8-Diaminononanoate:carbon-dioxide cyclo-ligase (rxn02277_c0), EC 6.3.3.3
   ATP + CO2 + 7-8-Diaminononanoate => ADP + Phosphate + 3 H+ + Dethiobiotin  (cytosol)